One subsystem of Generated by homology with MetaCyc database (JunGeng/Microbiota-D3), a genome-scale metabolic model of Roseburia hominis: 6 reactions and 6 genes.

1. cob(I)alamin-dependent methionine synthase, EC 2.1.1.13
   5-METHYL-THF-GLU-N + L-homocysteine => L-methionine + H4PteGlun  (system)
   Genes: WP_014080364.1
   Rhea 11173; KEGG R00946

2. serine hydroxymethyltransferase;5,10-methylenetetrahydrofolate:glycine hydroxymethyltransferase, EC 2.1.2.1
   L-serine + H4PteGlun <=> glycine + (-)CH2H4folate + H2O  (system)
   Genes: WP_044024681.1
   Rhea 15484; KEGG R00945

3. 5,10-methylenetetrahydrofolate reductase;methylene tetrahydrofolate reductase, EC 1.5.1.20
   (-)CH2H4folate + NADH + H+ => 5-METHYL-THF-GLU-N + NAD+  (system)
   Genes: WP_014079440.1 or WP_014080028.1
   KEGG R07168

4. dTMP synthase;thymidylate synthase;5,10-methylenetetrahydrofolate:dUMP C-methyltransferase, EC 2.1.1.45
   dUMP + (-)CH2H4folate => DIHYDROFOLATE-GLU-N + dTMP  (system)
   Genes: WP_014079056.1
   Rhea 12105; KEGG R02101

5. NADP-dependent methylene tetrahydrofolate dehydrogenase;NADP+-dependent methylenetetrahydrofolate dehydrogenase;NADP-dependent methylenetetrahydrofolate dehydrogenase;5,10-methylenetetrahydrofolate:NADP+ oxidoreductase, EC 1.5.1.5
   (-)CH2H4folate + NADP+ <=> 5-10-METHENYL-THF-GLU-N + NADPH  (system)
   Genes: WP_014079713.1
   Rhea 22815; KEGG R01220

6. methenyl tetrahydrofolate cyclohydrolase;methenyltetrahydrofolate cyclohydrolase;5,10-methenyltetrahydrofolate 5-hydrolase (decyclizing);5,10-methenyl-tetrahydropteroyl-[gamma-Glu] 5-hydrolase (decyclizing), EC 3.5.4.9
   5-10-METHENYL-THF-GLU-N + H2O <=> FORMYL-THF-GLU-N + H+  (system)
   Genes: WP_014079713.1
   Rhea 23703; KEGG R01655

Subsystem: N10-formyl-tetrahydrofolate biosynthesis